Beta-alanine metabolism in Staphylococcus aureus KLT6
Subsystem of AGORA2 Staphylococcus aureus KLT6, a genome-scale metabolic model of Staphylococcus aureus KLT6, version 2.01. It holds 4 reactions and 3 genes.

1. Aminobutyraldehyde Dehydrogenase (ABUTD), EC 1.2.1.-, 1.2.1.19, 1.2.1.3
   4-Aminobutanal + H2O + NAD+ → 4-Aminobutanoate + 2 H+ + NADH  (cytosol)
   Genes: H059_RS1000000218750 or H059_RS1000000219355
   Rhea 19108; KEGG R02549; MetaNetX MNXR95191

2. 4-Aminobutyraldehyde:nad[c]+ oxidoreductase (ABUTR), EC 1.2.1.3
   4-Aminobutanal + H2O + NADP+ ⇌ 4-Aminobutanoate + 2 H+ + NADPH  (cytosol)
   Genes: H059_RS1000000219355 or H059_RS1000000218750
   MetaNetX MNXR14923

3. Aspartate 1-Decarboxylase (ASP1DC), EC 4.1.1.11, 4.1.1.15
   L-aspartate + H+ → beta-alanine + CO2  (cytosol)
   Genes: 1283278.3.2353.peg
   Rhea 19500; KEGG R00489; MetaNetX MNXR96077

4. Beta-Aminopropion Aldehyde:NAD+ Oxidoreductase (BAMPPALDOX)
   beta-Aminopropion aldehyde + H2O + NAD+ → beta-alanine + 2 H+ + NADH  (cytosol)
   Genes: H059_RS1000000218750 or H059_RS1000000219355
   MetaNetX MNXR95891